A KEGG organism pathway
Organism: Streptococcus pyogenes Alab49 (serotype M53) (Prokaryotes > Bacteria > Bacilli > Streptococcus)
Genes are placed on KEGG's reference pathway by orthology. The organism may not use every step.

## Reactions
  Succinate semialdehyde => Succinate. Succinate semialdehyde + NAD+ + H2O <=> Succinate + NADH + H+ (R00713, EC 1.2.1.16). Catalysed by succinate-semialdehyde dehydrogenase / glutarate-semialdehyde dehydrogenase: SPYALAB49_000809.
  Succinate semialdehyde => Succinate. Succinate semialdehyde + NADP+ + H2O <=> Succinate + NADPH + H+ (R00714, EC 1.2.1.16, 1.2.1.79). Catalysed by succinate-semialdehyde dehydrogenase / glutarate-semialdehyde dehydrogenase: SPYALAB49_000809.
  L-Glutamate => L-Glutamine. ATP + L-Glutamate + Ammonia <=> ADP + Orthophosphate + L-Glutamine (R00253, EC 6.3.1.2). Catalysed by glutamine synthetase: glnA (SPYALAB49_001586).
  L-Glutamine => Ammonia + L-Glutamate. L-Glutamine + H2O <=> L-Glutamate + Ammonia (R00256, EC 6.3.5.5). Catalysed by carbamoyl-phosphate synthase large subunit: carB (SPYALAB49_000672); carbamoyl-phosphate synthase small subunit: carA (SPYALAB49_000671).
  L-Glutamine => Carbamoyl phosphate. 2 ATP + L-Glutamine + HCO3- + H2O <=> 2 ADP + Orthophosphate + L-Glutamate + Carbamoyl phosphate (R00575, EC 6.3.5.5). Catalysed by carbamoyl-phosphate synthase large subunit: carB; carbamoyl-phosphate synthase small subunit: carA.
  L-Glutamine => D-Glucosamine 6-phosphate. L-Glutamine + D-Fructose 6-phosphate <=> L-Glutamate + D-Glucosamine 6-phosphate (R00768, EC 2.6.1.16). Catalysed by glutamine---fructose-6-phosphate transaminase (isomerizing): glmS (SPYALAB49_000974).
  L-Glutamine => 5-Phosphoribosylamine. 5-Phosphoribosylamine + Diphosphate + L-Glutamate <=> L-Glutamine + 5-Phospho-alpha-D-ribose 1-diphosphate + H2O (R01072, EC 2.4.2.14). Catalysed by amidophosphoribosyltransferase: purF (SPYALAB49_000053).
  L-Alanine <=> Pyruvate. L-Alanine + 2-Oxoglutarate <=> Pyruvate + L-Glutamate (R00258, EC 2.6.1.2). Catalysed by alanine-synthesizing transaminase: SPYALAB49_001506.
  L-Aspartate => L-Asparagine. ATP + L-Aspartate + Ammonia <=> AMP + Diphosphate + L-Asparagine (R00483, EC 6.3.1.1). Catalysed by aspartate--ammonia ligase: asnA (SPYALAB49_001250).
  L-Asparagine => L-Aspartate. L-Asparagine + H2O <=> L-Aspartate + Ammonia (R00485, EC 3.5.1.1). Catalysed by L-asparaginase: SPYALAB49_001509.
  L-Asparagine => 2-Oxosuccinamate. L-Asparagine + 2-Oxo acid <=> 2-Oxosuccinamate + L-Amino acid (R01346, EC 2.6.1.14). Catalysed by asparagine---oxo-acid transaminase: SPYALAB49_000569.
  L-Aspartate => N6-(1,2-Dicarboxyethyl)-AMP. GTP + IMP + L-Aspartate <=> GDP + Orthophosphate + N6-(1,2-Dicarboxyethyl)-AMP (R01135, EC 6.3.4.4). Catalysed by adenylosuccinate synthase: purA (SPYALAB49_000175).
  N6-(1,2-Dicarboxyethyl)-AMP => Fumarate. N6-(1,2-Dicarboxyethyl)-AMP <=> Fumarate + AMP (R01083, EC 4.3.2.2). Catalysed by adenylosuccinate lyase: purB (SPYALAB49_000063).
  L-Aspartate => N-Carbamoyl-L-aspartate. Carbamoyl phosphate + L-Aspartate <=> Orthophosphate + N-Carbamoyl-L-aspartate (R01397, EC 2.1.3.2). Catalysed by aspartate carbamoyltransferase catalytic subunit: pyrB (SPYALAB49_000670).

The pathway described above: Alanine, aspartate and glutamate metabolism - Streptococcus pyogenes Alab49 (serotype M53)
KEGG pathway stz00250
Class: Metabolism > Amino acid metabolism
